One subsystem of filtered-Reactions.tbl (DriesClose/Validation-PaRMMoSaHN), a genome-scale metabolic model of an organism or community that the file does not name: 13 reactions and 2 genes.

- Phosphate + Adenosine <-> Adenine + Ribose 1-phosphate in the cytosol. Adenosine:phosphate alpha-D-ribosyltransferase (EC 2.4.2.1), encoded by BCPNCO_10610.
- Phosphate + Deoxyadenosine <-> Adenine + deoxyribose-1-phosphate in the cytosol. Deoxyadenosine:orthophosphate ribosyltransferase (EC 2.4.2.1), encoded by BCPNCO_10610.
- Phosphate + Deoxyguanosine <-> Guanine + deoxyribose-1-phosphate in the cytosol. Deoxyguanosine:orthophosphate ribosyltransferase (EC 2.4.2.2, 2.4.2.4), encoded by BCPNCO_08025 or BCPNCO_10610.
- Phosphate + Guanosine <-> Ribose 1-phosphate + Guanine in the cytosol. guanosine:phosphate alpha-D-ribosyltransferase (EC 2.4.2.1), encoded by BCPNCO_10610.
- Phosphate + Inosine <-> Ribose 1-phosphate + HYXN in the cytosol. inosine:phosphate alpha-D-ribosyltransferase (EC 2.4.2.1), encoded by BCPNCO_10610.
- Phosphate + Deoxyinosine <-> HYXN + deoxyribose-1-phosphate in the cytosol. Deoxyinosine:orthophosphate ribosyltransferase (EC 2.4.2.2, 2.4.2.4), encoded by BCPNCO_08025 or BCPNCO_10610.
- Phosphate + Deoxyuridine <-> Uracil + deoxyribose-1-phosphate in the cytosol. deoxyuridine:orthophosphate 2-deoxy-D-ribosyltransferase (EC 2.4.2.2, 2.4.2.4), encoded by BCPNCO_08025 or BCPNCO_10610.
- Phosphate + Uridine <-> Uracil + Ribose 1-phosphate in the cytosol. Uridine:phosphate alpha-D-ribosyltransferase (EC 2.4.2.2, 2.4.2.3), encoded by BCPNCO_08025.
- Phosphate + Nebularine <-> Ribose 1-phosphate + Purine in the cytosol. purine-nucleoside:phosphate ribosyltransferase (EC 2.4.2.1), encoded by BCPNCO_10610.
- Ribose 1-phosphate + 5-FU <-> Phosphate + 5-Fluorouridine in the cytosol. 5-fluorouridine:phosphate alpha-D-ribosyltransferase (EC 2.4.2.2, 2.4.2.3), encoded by BCPNCO_08025.
- Phosphate + N-Ribosylnicotinamide -> H+ + Ribose 1-phosphate + Nicotinamide in the cytosol. N-Ribosylnicotinamide:orthophosphate ribosyltransferase (EC 2.4.2.1), encoded by BCPNCO_10610.
- Phosphate + Nicotinate D-ribonucleoside -> H+ + Ribose 1-phosphate + Niacin in the cytosol. Nicotinate D-ribonucleoside:orthophosphate ribosyltransferase (EC 2.4.2.1), encoded by BCPNCO_10610.
- Phosphate + Xanthosine -> Ribose 1-phosphate + XAN in the cytosol. Xanthosine:orthophosphate ribosyltransferase (EC 2.4.2.1), encoded by BCPNCO_10610.

Subsystem: nucleoside and nucleotide degradation (archaea)